One subsystem of ecModel_batch (SysBioChalmers/EnzymeConstrained_humanModels), a genome-scale metabolic model of Homo sapiens: 3148 reactions and 340 genes (part 11 of 14).

reaction | equation | compartment | EC | gene rule | PMID
(reversible) | 16-hydroxyhexadecanoic acid [extracellular] → 16-hydroxyhexadecanoic acid [cytosol] | several | - | - | -
HMR_8901 | GQ1b [cytosol] → GQ1b [extracellular] | several | - | - | -
(reversible) | GQ1b [extracellular] → GQ1b [cytosol] | several | - | - | -
HMR_8929 | D-proline [extracellular] + H+ [extracellular] → D-proline [cytosol] + H+ [cytosol] | several | - | SLC36A1 | -
D-Proline Transport, Extracellular | D-proline [cytosol] → D-proline [extracellular] | several | - | - | -
D-Proline Transport, Extracellular (reversible) | D-proline [extracellular] → D-proline [cytosol] | several | - | - | -
HMR_9173 | XTP [cytosol] → XTP [extracellular] | several | - | - | -
(reversible) | XTP [extracellular] → XTP [cytosol] | several | - | - | -
HMR_9183 | ADP-glucose [cytosol] → ADP-glucose [extracellular] | several | - | - | -
(reversible) | ADP-glucose [extracellular] → ADP-glucose [cytosol] | several | - | - | -
HMR 9184 | ADP-mannose [cytosol] → ADP-mannose [extracellular] | several | - | - | -
(reversible) | ADP-mannose [extracellular] → ADP-mannose [cytosol] | several | - | - | -
HMR 9188 | hyodeoxycholate [cytosol] → hyodeoxycholate [extracellular] | several | - | - | -
(reversible) | hyodeoxycholate [extracellular] → hyodeoxycholate [cytosol] | several | - | - | -
HMR_9192 | adrenaline [cytosol] → adrenaline [extracellular] | several | - | SLC29A4 | -
(reversible) | adrenaline [extracellular] → adrenaline [cytosol] | several | - | SLC29A4 | -
HMR 9639 | alloxan [cytosol] → alloxan [extracellular] | several | - | - | -
(reversible) | alloxan [extracellular] → alloxan [cytosol] | several | - | - | -
HMR_9650 | coproporphyrin III [cytosol] → coproporphyrin III [extracellular] | several | - | - | -
(reversible) | coproporphyrin III [extracellular] → coproporphyrin III [cytosol] | several | - | - | -
Transport by Atb Binding Cassette Transporter ABCc2 into Extracellular Space | ATP [cytosol] + coproporphyrin III [cytosol] + H2O [cytosol] → ADP [cytosol] + coproporphyrin III [extracellular] + H+ [cytosol] + Pi [cytosol] | several | - | ABCC2 or ABCB6 | -
HMR_9731 | glycophosphatidylinositol-(GPI)-anchored-protein-precursor [cytosol] → glycophosphatidylinositol-(GPI)-anchored-protein-precursor [extracellular] | several | - | - | -
(reversible) | glycophosphatidylinositol-(GPI)-anchored-protein-precursor [extracellular] → glycophosphatidylinositol-(GPI)-anchored-protein-precursor [cytosol] | several | - | - | -
(reversible) | glycophosphatidylinositol-(GPI)-anchored-protein-precursor [cytosol] → glycophosphatidylinositol-(GPI)-anchored-protein-precursor [endoplasmic reticulum] | several | - | - | -
HMR_9732 | glycophosphatidylinositol-(GPI)-anchored-protein-precursor [endoplasmic reticulum] → glycophosphatidylinositol-(GPI)-anchored-protein-precursor [cytosol] | several | - | - | -
HMR_4312 | D-glucitol [cytosol] → D-glucitol [extracellular] | several | - | ARCN1 or COPE or COPA or COPB1 or COPG2 or COPG1 or COPB2 | -
(reversible) | D-glucitol [extracellular] → D-glucitol [cytosol] | several | - | ARCN1 or COPE or COPA or COPB1 or COPG2 or COPG1 or COPB2 | -
HMR_0446 | glycerol [cytosol] → glycerol [mitochondria] | several | - | - | -
(reversible) | glycerol [mitochondria] → glycerol [cytosol] | several | - | - | -
HMR_0578 | acyl-CoA pool [cytosol] → acyl-CoA pool [mitochondria] | several | - | - | -
HMR 0962 | 5(S)-HPETE [cytosol] → 5(S)-HPETE [mitochondria] | several | - | - | -
(reversible) | 5(S)-HPETE [mitochondria] → 5(S)-HPETE [cytosol] | several | - | - | -
Transport of 5(S)-HPETE, Diffusion | 5(S)-HPETE [cytosol] → 5(S)-HPETE [extracellular] | several | 3.1.1.4 | - | -
Transport of 5(S)-HPETE, Diffusion (reversible) | 5(S)-HPETE [extracellular] → 5(S)-HPETE [cytosol] | several | 3.1.1.4 | - | -
HMR_1145 | 5-oxo-6-trans-LTB4 [cytosol] → 5-oxo-6-trans-LTB4 [mitochondria] | several | - | - | -
(reversible) | 5-oxo-6-trans-LTB4 [mitochondria] → 5-oxo-6-trans-LTB4 [cytosol] | several | - | - | -
HMR_1144 | 5-oxo-6-trans-LTB4 [cytosol] → 5-oxo-6-trans-LTB4 [peroxisome] | several | - | - | -
(reversible) | 5-oxo-6-trans-LTB4 [peroxisome] → 5-oxo-6-trans-LTB4 [cytosol] | several | - | - | -
HMR 1243 | 20-COOH-10,11-dihydro-LTB4 [cytosol] → 20-COOH-10,11-dihydro-LTB4 [mitochondria] | several | - | - | -
(reversible) | 20-COOH-10,11-dihydro-LTB4 [mitochondria] → 20-COOH-10,11-dihydro-LTB4 [cytosol] | several | - | - | -
HMR 1242 | 20-COOH-10,11-dihydro-LTB4 [cytosol] → 20-COOH-10,11-dihydro-LTB4 [peroxisome] | several | - | - | -
(reversible) | 20-COOH-10,11-dihydro-LTB4 [peroxisome] → 20-COOH-10,11-dihydro-LTB4 [cytosol] | several | - | - | -
HMR_3762 | 2-methyl-3-oxopropanoate [cytosol] → 2-methyl-3-oxopropanoate [mitochondria] | several | - | - | -
(reversible) | 2-methyl-3-oxopropanoate [mitochondria] → 2-methyl-3-oxopropanoate [cytosol] | several | - | - | -
HMR_3818 | L-glutamate 5-semialdehyde [cytosol] → L-glutamate 5-semialdehyde [mitochondria] | several | - | - | -
(reversible) | L-glutamate 5-semialdehyde [mitochondria] → L-glutamate 5-semialdehyde [cytosol] | several | - | - | -
HMR 4266 | nicotinamide D-ribonucleotide [cytosol] → nicotinamide D-ribonucleotide [mitochondria] | several | - | - | -
(reversible) | nicotinamide D-ribonucleotide [mitochondria] → nicotinamide D-ribonucleotide [cytosol] | several | - | - | -
HMR_8789 | nicotinamide D-ribonucleotide [cytosol] → nicotinamide D-ribonucleotide [nucleus] | several | - | - | -
(reversible) | nicotinamide D-ribonucleotide [nucleus] → nicotinamide D-ribonucleotide [cytosol] | several | - | - | -
HMR_4720 | pantetheine [cytosol] → pantetheine [mitochondria] | several | - | - | -
(reversible) | pantetheine [mitochondria] → pantetheine [cytosol] | several | - | - | -
HMR_4729 | N-pantothenoylcysteine [cytosol] → N-pantothenoylcysteine [mitochondria] | several | - | - | -
(reversible) | N-pantothenoylcysteine [mitochondria] → N-pantothenoylcysteine [cytosol] | several | - | - | -
HMR_4743 | 5-aminolevulinate [cytosol] → 5-aminolevulinate [mitochondria] | several | - | - | -
(reversible) | 5-aminolevulinate [mitochondria] → 5-aminolevulinate [cytosol] | several | - | - | -
HMR 4756 | protoporphyrin [cytosol] → protoporphyrin [mitochondria] | several | - | ABCB6 | -
(reversible) | protoporphyrin [mitochondria] → protoporphyrin [cytosol] | several | - | ABCB6 | -
HMR_5046 | cholesterol [lysosome] → cholesterol [mitochondria] | several | - | STARD3 | -
(reversible) | cholesterol [mitochondria] → cholesterol [lysosome] | several | - | STARD3 | -
(reversible) | cholesterol [lysosome] → cholesterol [cytosol] | several | - | HDLBP or NPC1 | -
HMR_1917 | cholesterol [cytosol] → cholesterol [lysosome] | several | - | HDLBP or NPC1 | -
HMR 1916 | cholesterol [cytosol] → cholesterol [Golgi apparatus] | several | - | HDLBP or NPC1 | -
HMR_8661 | ATP [cytosol] + cholesterol [Golgi apparatus] + H2O [cytosol] → ADP [cytosol] + cholesterol [cytosol] + H+ [cytosol] + Pi [cytosol] | several | - | ABCA1 | -
(No1) | cholesterol [cytosol] + PAPS [cytosol] + 0.0022401 prot_P0DMM9 [extracellular] → cholesterol-sulfate [cytosol] + H+ [cytosol] + PAP [cytosol] | several | - | SULT1A3 | -
HMR 7949 | cholesterol-sulfate [cytosol] → cholesterol-sulfate [endoplasmic reticulum] | several | - | - | -
(reversible) | cholesterol-sulfate [endoplasmic reticulum] → cholesterol-sulfate [cytosol] | several | - | - | -
(reversible) | cholesterol [Golgi apparatus] → cholesterol [cytosol] | several | - | HDLBP or NPC1 | -
HMR_5348 | 2-oxobutyrate [cytosol] + H+ [cytosol] → 2-oxobutyrate [mitochondria] + H+ [mitochondria] | several | - | SLC16A7 or SLC16A3 or SLC16A1 or SLC16A4 | -
HMR_5349 | 2-oxobutyrate [mitochondria] + H+ [inner mitochondria] → 2-oxobutyrate [cytosol] + H+ [mitochondria] | several | - | SLC16A7 or SLC16A3 or SLC16A1 or SLC16A4 | -
Transport by Monocarboxylate Transporter-2 into Extracellular Space (reversible) | 2-oxobutyrate [cytosol] + H+ [cytosol] → H+ [extracellular] + 2-oxobutyrate [extracellular] | several | - | SLC16A7 | -
Transport by Monocarboxylate Transporter-2 into Extracellular Space | H+ [extracellular] + 2-oxobutyrate [extracellular] → 2-oxobutyrate [cytosol] + H+ [cytosol] | several | - | SLC16A7 | -
HMR_6332 | ATP [mitochondria] + dADP [cytosol] → ATP [cytosol] + dADP [mitochondria] | several | - | SLC25A19 | -
HMR_7804 | dADP [mitochondria] + dCDP [cytosol] → dADP [cytosol] + dCDP [mitochondria] | several | - | SLC25A19 | -
HMR_6335 | ADP [mitochondria] + dADP [cytosol] → ADP [cytosol] + dADP [mitochondria] | several | - | SLC25A19 | -
HMR_7806 | dADP [mitochondria] + dGDP [cytosol] → dADP [cytosol] + dGDP [mitochondria] | several | - | SLC25A19 | -
HMR_7812 | dADP [cytosol] + dUDP [mitochondria] → dADP [mitochondria] + dUDP [cytosol] | several | - | SLC25A19 | -
HMR_7831 | dADP [mitochondria] + dUTP [cytosol] → dADP [cytosol] + dUTP [mitochondria] | several | - | SLC25A19 | -
HMR_7820 | dADP [cytosol] + dTDP [mitochondria] → dADP [mitochondria] + dTDP [cytosol] | several | - | SLC25A19 | -
HMR_7838 | dADP [mitochondria] + dTTP [cytosol] → dADP [cytosol] + dTTP [mitochondria] | several | - | SLC25A19 | -
(reversible) | dADP [cytosol] + dCDP [mitochondria] → dADP [mitochondria] + dCDP [cytosol] | several | - | SLC25A19 | -
HMR_7844 | dADP [mitochondria] + dCTP [cytosol] → dADP [cytosol] + dCTP [mitochondria] | several | - | SLC25A19 | -
(reversible) | dADP [cytosol] + dGDP [mitochondria] → dADP [mitochondria] + dGDP [cytosol] | several | - | SLC25A19 | -
HMR_7847 | dADP [mitochondria] + dGTP [cytosol] → dADP [cytosol] + dGTP [mitochondria] | several | - | SLC25A19 | -
HMR_7854 | dADP [mitochondria] + dATP [cytosol] → dADP [cytosol] + dATP [mitochondria] | several | - | SLC25A19 | -
(reversible) | dADP [mitochondria] + dUDP [cytosol] → dADP [cytosol] + dUDP [mitochondria] | several | - | SLC25A19 | -
HMR_7808 | dTDP [cytosol] + dUDP [mitochondria] → dTDP [mitochondria] + dUDP [cytosol] | several | - | SLC25A19 | -
HMR_7818 | dGDP [cytosol] + dTDP [mitochondria] → dGDP [mitochondria] + dTDP [cytosol] | several | - | SLC25A19 | -
HMR_7829 | dGDP [mitochondria] + dUTP [cytosol] → dGDP [cytosol] + dUTP [mitochondria] | several | - | SLC25A19 | -
HMR_6333 | ATP [mitochondria] + dGDP [cytosol] → ATP [cytosol] + dGDP [mitochondria] | several | - | SLC25A19 | -
HMR_7837 | dGDP [mitochondria] + dTTP [cytosol] → dGDP [cytosol] + dTTP [mitochondria] | several | - | SLC25A19 | -
HMR_6336 | ADP [mitochondria] + dGDP [cytosol] → ADP [cytosol] + dGDP [mitochondria] | several | - | SLC25A19 | -
HMR_7843 | dCTP [cytosol] + dGDP [mitochondria] → dCTP [mitochondria] + dGDP [cytosol] | several | - | SLC25A19 | -
HMR_7810 | dGDP [cytosol] + dUDP [mitochondria] → dGDP [mitochondria] + dUDP [cytosol] | several | - | SLC25A19 | -
HMR_7851 | dGDP [mitochondria] + dGTP [cytosol] → dGDP [cytosol] + dGTP [mitochondria] | several | - | SLC25A19 | -
HMR_7824 | dCDP [mitochondria] + dGDP [cytosol] → dCDP [cytosol] + dGDP [mitochondria] | several | - | SLC25A19 | -
HMR_7814 | dCDP [cytosol] + dUDP [mitochondria] → dCDP [mitochondria] + dUDP [cytosol] | several | - | SLC25A19 | -
HMR_7830 | dATP [cytosol] + dCDP [mitochondria] → dATP [mitochondria] + dCDP [cytosol] | several | - | SLC25A19 | -
HMR_7822 | dCDP [cytosol] + dTDP [mitochondria] → dCDP [mitochondria] + dTDP [cytosol] | several | - | SLC25A19 | -
HMR_7832 | dCDP [mitochondria] + dUTP [cytosol] → dCDP [cytosol] + dUTP [mitochondria] | several | - | SLC25A19 | -
HMR_7825 | ADP [mitochondria] + dCDP [cytosol] → ADP [cytosol] + dCDP [mitochondria] | several | - | SLC25A19 | -
HMR_7840 | dCDP [mitochondria] + dTTP [cytosol] → dCDP [cytosol] + dTTP [mitochondria] | several | - | SLC25A19 | -
HMR_7826 | ATP [mitochondria] + dCDP [cytosol] → ATP [cytosol] + dCDP [mitochondria] | several | - | SLC25A19 | -
HMR_7841 | dCDP [mitochondria] + dCTP [cytosol] → dCDP [cytosol] + dCTP [mitochondria] | several | - | SLC25A19 | -
(reversible) | dCDP [cytosol] + dGDP [mitochondria] → dCDP [mitochondria] + dGDP [cytosol] | several | - | SLC25A19 | -
HMR_7852 | dCDP [mitochondria] + dGTP [cytosol] → dCDP [cytosol] + dGTP [mitochondria] | several | - | SLC25A19 | -
(reversible) | dCDP [mitochondria] + dUDP [cytosol] → dCDP [cytosol] + dUDP [mitochondria] | several | - | SLC25A19 | -
HMR_7828 | dUDP [mitochondria] + dUTP [cytosol] → dUDP [cytosol] + dUTP [mitochondria] | several | - | SLC25A19 | -
HMR_6334 | ATP [mitochondria] + dUDP [cytosol] → ATP [cytosol] + dUDP [mitochondria] | several | - | SLC25A19 | -
HMR_7835 | dTTP [cytosol] + dUDP [mitochondria] → dTTP [mitochondria] + dUDP [cytosol] | several | - | SLC25A19 | -
HMR_6337 | ADP [mitochondria] + dUDP [cytosol] → ADP [cytosol] + dUDP [mitochondria] | several | - | SLC25A19 | -
HMR_7839 | dATP [cytosol] + dUDP [mitochondria] → dATP [mitochondria] + dUDP [cytosol] | several | - | SLC25A19 | -
(reversible) | dTDP [mitochondria] + dUDP [cytosol] → dTDP [cytosol] + dUDP [mitochondria] | several | - | SLC25A19 | -
HMR_7815 | ATP [mitochondria] + dTDP [cytosol] → ATP [cytosol] + dTDP [mitochondria] | several | - | SLC25A19 | -
HMR_7827 | dTDP [mitochondria] + dUTP [cytosol] → dTDP [cytosol] + dUTP [mitochondria] | several | - | SLC25A19 | -
HMR_7816 | ADP [mitochondria] + dTDP [cytosol] → ADP [cytosol] + dTDP [mitochondria] | several | - | SLC25A19 | -
HMR_7836 | dTDP [mitochondria] + dTTP [cytosol] → dTDP [cytosol] + dTTP [mitochondria] | several | - | SLC25A19 | -
(reversible) | dGDP [mitochondria] + dTDP [cytosol] → dGDP [cytosol] + dTDP [mitochondria] | several | - | SLC25A19 | -
HMR_7848 | dATP [cytosol] + dTDP [mitochondria] → dATP [mitochondria] + dTDP [cytosol] | several | - | SLC25A19 | -
(reversible) | dADP [mitochondria] + dTDP [cytosol] → dADP [cytosol] + dTDP [mitochondria] | several | - | SLC25A19 | -
HMR_7850 | dGTP [cytosol] + dTDP [mitochondria] → dGTP [mitochondria] + dTDP [cytosol] | several | - | SLC25A19 | -
(reversible) | dCDP [mitochondria] + dTDP [cytosol] → dCDP [cytosol] + dTDP [mitochondria] | several | - | SLC25A19 | -
HMR_7842 | dCTP [cytosol] + dUDP [mitochondria] → dCTP [mitochondria] + dUDP [cytosol] | several | - | SLC25A19 | -
(reversible) | dGDP [mitochondria] + dUDP [cytosol] → dGDP [cytosol] + dUDP [mitochondria] | several | - | SLC25A19 | -
HMR_7849 | dGTP [cytosol] + dUDP [mitochondria] → dGTP [mitochondria] + dUDP [cytosol] | several | - | SLC25A19 | -
HMR_7853 | dATP [cytosol] + dGDP [mitochondria] → dATP [mitochondria] + dGDP [cytosol] | several | - | SLC25A19 | -
HMR_6438 | 3-carboxy-alpha-chromanol [cytosol] → 3-carboxy-alpha-chromanol [mitochondria] | several | - | - | -
(reversible) | 3-carboxy-alpha-chromanol [mitochondria] → 3-carboxy-alpha-chromanol [cytosol] | several | - | - | -
HMR_6902 | all-trans-decaprenyl-diphosphate [cytosol] → all-trans-decaprenyl-diphosphate [mitochondria] | several | - | - | -
(reversible) | all-trans-decaprenyl-diphosphate [mitochondria] → all-trans-decaprenyl-diphosphate [cytosol] | several | - | - | -
HMR_7708 | glyoxalate [cytosol] → glyoxalate [mitochondria] | several | - | - | -
(reversible) | glyoxalate [mitochondria] → glyoxalate [cytosol] | several | - | - | -
HMR_8009 | calcidiol [cytosol] → calcidiol [mitochondria] | several | - | - | -
(reversible) | calcidiol [mitochondria] → calcidiol [cytosol] | several | - | - | -
HMR_8356 | acetaldehyde [cytosol] → acetaldehyde [mitochondria] | several | - | - | -
(reversible) | acetaldehyde [mitochondria] → acetaldehyde [cytosol] | several | - | - | -
HMR 8505 | lactaldehyde [cytosol] → lactaldehyde [mitochondria] | several | - | - | -
(reversible) | lactaldehyde [mitochondria] → lactaldehyde [cytosol] | several | - | - | -
HMR 8510 | (R)-S-lactoylglutathione [cytosol] → (R)-S-lactoylglutathione [mitochondria] | several | - | - | -
(reversible) | (R)-S-lactoylglutathione [mitochondria] → (R)-S-lactoylglutathione [cytosol] | several | - | - | -
HMR_8562 | indole-3-acetaldehyde [cytosol] → indole-3-acetaldehyde [mitochondria] | several | - | - | -
(reversible) | indole-3-acetaldehyde [mitochondria] → indole-3-acetaldehyde [cytosol] | several | - | - | -
HMR 8776 | hydroxypyruvate [cytosol] → hydroxypyruvate [mitochondria] | several | - | - | -
(reversible) | hydroxypyruvate [mitochondria] → hydroxypyruvate [cytosol] | several | - | - | -
HMR 1104 | leukotriene B4 [cytosol] → leukotriene B4 [peroxisome] | several | - | - | -
(reversible) | leukotriene B4 [peroxisome] → leukotriene B4 [cytosol] | several | - | - | -
HMR_8915 | leukotriene B4 [cytosol] → leukotriene B4 [endoplasmic reticulum] | several | - | - | -
(reversible) | leukotriene B4 [endoplasmic reticulum] → leukotriene B4 [cytosol] | several | - | - | -
HMR_1443 | (R)-mevalonate [cytosol] → (R)-mevalonate [peroxisome] | several | - | SLC16A1 | -
(reversible) | (R)-mevalonate [peroxisome] → (R)-mevalonate [cytosol] | several | - | SLC16A1 | -
HMR_2407 | (6Z,9Z,12Z,15Z,18Z)-tetracosapentaenoyl-CoA [cytosol] → (6Z,9Z,12Z,15Z,18Z)-tetracosapentaenoyl-CoA [peroxisome] | several | - | ABCD1 | -
(reversible) | (6Z,9Z,12Z,15Z,18Z)-tetracosapentaenoyl-CoA [peroxisome] → (6Z,9Z,12Z,15Z,18Z)-tetracosapentaenoyl-CoA [cytosol] | several | - | ABCD1 | -
HMR_2509 | (6Z,9Z,12Z,15Z,18Z,21Z)-tetracosahexaenoyl-CoA [cytosol] → (6Z,9Z,12Z,15Z,18Z,21Z)-tetracosahexaenoyl-CoA [peroxisome] | several | - | ABCD1 | -
(reversible) | (6Z,9Z,12Z,15Z,18Z,21Z)-tetracosahexaenoyl-CoA [peroxisome] → (6Z,9Z,12Z,15Z,18Z,21Z)-tetracosahexaenoyl-CoA [cytosol] | several | - | ABCD1 | -
HMR 3018 | tricosanoyl-CoA [cytosol] → tricosanoyl-CoA [peroxisome] | several | - | ABCD1 | -
(reversible) | tricosanoyl-CoA [peroxisome] → tricosanoyl-CoA [cytosol] | several | - | ABCD1 | -
HMR 3021 | 12,15,18,21-tetracosatetraenoyl-CoA [cytosol] → 12,15,18,21-tetracosatetraenoyl-CoA [peroxisome] | several | - | ABCD1 | -
(reversible) | 12,15,18,21-tetracosatetraenoyl-CoA [peroxisome] → 12,15,18,21-tetracosatetraenoyl-CoA [cytosol] | several | - | ABCD1 | -
HMR_3022 | hexacosanoyl-CoA [cytosol] → hexacosanoyl-CoA [peroxisome] | several | - | ABCD1 | -
(reversible) | hexacosanoyl-CoA [peroxisome] → hexacosanoyl-CoA [cytosol] | several | - | ABCD1 | -
HMR_3024 | (9Z,12Z,15Z,18Z,21Z)-tetracosapentaenoyl-CoA [cytosol] → (9Z,12Z,15Z,18Z,21Z)-tetracosapentaenoyl-CoA [peroxisome] | several | - | ABCD1 | -
(reversible) | (9Z,12Z,15Z,18Z,21Z)-tetracosapentaenoyl-CoA [peroxisome] → (9Z,12Z,15Z,18Z,21Z)-tetracosapentaenoyl-CoA [cytosol] | several | - | ABCD1 | -
HMR_3025 | (9Z,12Z,15Z,18Z)-tetracosatetraenoyl-CoA [cytosol] → (9Z,12Z,15Z,18Z)-tetracosatetraenoyl-CoA [peroxisome] | several | - | ABCD1 | -
(reversible) | (9Z,12Z,15Z,18Z)-tetracosatetraenoyl-CoA [peroxisome] → (9Z,12Z,15Z,18Z)-tetracosatetraenoyl-CoA [cytosol] | several | - | ABCD1 | -
HMR_4393 | DHAP [cytosol] → DHAP [peroxisome] | several | - | - | -
(reversible) | DHAP [peroxisome] → DHAP [cytosol] | several | - | - | -
HMR_7590 | acylglycerone-phosphate [cytosol] → acylglycerone-phosphate [peroxisome] | several | - | - | -
(reversible) | acylglycerone-phosphate [peroxisome] → acylglycerone-phosphate [cytosol] | several | - | - | -
HMR_7596 | alkyl-glycerone-3-phosphate [cytosol] → alkyl-glycerone-3-phosphate [peroxisome] | several | - | - | -
(reversible) | alkyl-glycerone-3-phosphate [peroxisome] → alkyl-glycerone-3-phosphate [cytosol] | several | - | - | -
HMR_4274 | deamido-NAD [cytosol] → deamido-NAD [nucleus] | several | - | - | -
(reversible) | deamido-NAD [nucleus] → deamido-NAD [cytosol] | several | - | - | -
HMR_4535 | CMP-N-acetylneuraminate [cytosol] → CMP-N-acetylneuraminate [nucleus] | several | - | SLC35A1 | -
(reversible) | CMP-N-acetylneuraminate [nucleus] → CMP-N-acetylneuraminate [cytosol] | several | - | SLC35A1 | -
HMR_7693 | CMP [Golgi apparatus] + CMP-N-acetylneuraminate [cytosol] → CMP [cytosol] + CMP-N-acetylneuraminate [Golgi apparatus] | several | - | SLC35A1 | -
(reversible) | CMP [cytosol] + CMP-N-acetylneuraminate [Golgi apparatus] → CMP [Golgi apparatus] + CMP-N-acetylneuraminate [cytosol] | several | - | SLC35A1 | -
HMR 6617 | thioredoxin [cytosol] → thioredoxin [nucleus] | several | - | - | -
(reversible) | thioredoxin [nucleus] → thioredoxin [cytosol] | several | - | - | -
HMR 6619 | oxidized thioredoxin [cytosol] → oxidized thioredoxin [nucleus] | several | - | - | -
(reversible) | oxidized thioredoxin [nucleus] → oxidized thioredoxin [cytosol] | several | - | - | -
HMR_7653 | 5-pp-inspP5 [cytosol] → 5-pp-inspP5 [nucleus] | several | - | - | -
(reversible) | 5-pp-inspP5 [nucleus] → 5-pp-inspP5 [cytosol] | several | - | - | -
HMR_7664 | biocytin [cytosol] → biocytin [nucleus] | several | - | - | -
(reversible) | biocytin [nucleus] → biocytin [cytosol] | several | - | - | -
HMR_8024 | [protein]-L-lysine [cytosol] → [protein]-L-lysine [nucleus] | several | - | - | -
(reversible) | [protein]-L-lysine [nucleus] → [protein]-L-lysine [cytosol] | several | - | - | -
HMR_8082 | cGMP [cytosol] → cGMP [nucleus] | several | - | - | -
(reversible) | cGMP [nucleus] → cGMP [cytosol] | several | - | - | -
HMR 8084 | cGMP [cytosol] → cGMP [Golgi apparatus] | several | - | - | -
(reversible) | cGMP [Golgi apparatus] → cGMP [cytosol] | several | - | - | -
HMR_8828 | PI pool [cytosol] → PI pool [nucleus] | several | - | - | -
(reversible) | PI pool [nucleus] → PI pool [cytosol] | several | - | - | -
HMR_8840 | 1D-myo-inositol-1,3,4,6-tetrakisphosphate [cytosol] → 1D-myo-inositol-1,3,4,6-tetrakisphosphate [nucleus] | several | - | - | -
(reversible) | 1D-myo-inositol-1,3,4,6-tetrakisphosphate [nucleus] → 1D-myo-inositol-1,3,4,6-tetrakisphosphate [cytosol] | several | - | - | -
HMR_8844 | 1D-myo-inositol-bisdiphosphate-tetrakisphosphate [cytosol] → 1D-myo-inositol-bisdiphosphate-tetrakisphosphate [nucleus] | several | - | - | -
(reversible) | 1D-myo-inositol-bisdiphosphate-tetrakisphosphate [nucleus] → 1D-myo-inositol-bisdiphosphate-tetrakisphosphate [cytosol] | several | - | - | -
HMR 0913 | psychosine [cytosol] → psychosine [lysosome] | several | - | - | -
(reversible) | psychosine [lysosome] → psychosine [cytosol] | several | - | - | -
HMR_0929 | PAPS [cytosol] → PAPS [lysosome] | several | - | - | -
(reversible) | PAPS [lysosome] → PAPS [cytosol] | several | - | - | -
HMR_7740 | PAPS [cytosol] → PAPS [Golgi apparatus] | several | - | SLC35B2 | -
(reversible) | PAPS [Golgi apparatus] → PAPS [cytosol] | several | - | SLC35B2 | -
HMR_7196 | H+ [cytosol] + N-acetylneuraminate [cytosol] → H+ [lysosome] + N-acetylneuraminate [lysosome] | several | - | SLC17A5 | -
(reversible) | H+ [lysosome] + N-acetylneuraminate [lysosome] → H+ [cytosol] + N-acetylneuraminate [cytosol] | several | - | SLC17A5 | -
HMR_7570 | hyaluronate [extracellular] → hyaluronate [lysosome] | several | - | - | -
HMR 7715 | UMP [cytosol] → UMP [lysosome] | several | - | - | -
(reversible) | UMP [lysosome] → UMP [cytosol] | several | - | - | -
(reversible) | UDP-galactose [Golgi apparatus] + UMP [cytosol] → UDP-galactose [cytosol] + UMP [Golgi apparatus] | several | - | SLC35A3 or SLC35D2 or SLC35B4 | -
HMR_0918 | UDP-galactose [cytosol] + UMP [Golgi apparatus] → UDP-galactose [Golgi apparatus] + UMP [cytosol] | several | - | SLC35A3 or SLC35D2 or SLC35B4 | -
(reversible) | UDP-glucuronate [Golgi apparatus] + UMP [cytosol] → UDP-glucuronate [cytosol] + UMP [Golgi apparatus] | several | - | - | -
HMR_7204 | UDP-glucuronate [cytosol] + UMP [Golgi apparatus] → UDP-glucuronate [Golgi apparatus] + UMP [cytosol] | several | - | - | -
(reversible) | UDP-N-acetyl-D-galactosamine [Golgi apparatus] + UMP [cytosol] → UDP-N-acetyl-D-galactosamine [cytosol] + UMP [Golgi apparatus] | several | - | SLC35A2 | -
HMR_7433 | UDP-N-acetyl-D-galactosamine [cytosol] + UMP [Golgi apparatus] → UDP-N-acetyl-D-galactosamine [Golgi apparatus] + UMP [cytosol] | several | - | SLC35A2 | -
(reversible) | UDP-N-acetylglucosamine [Golgi apparatus] + UMP [cytosol] → UDP-N-acetylglucosamine [cytosol] + UMP [Golgi apparatus] | several | - | SLC35D2 | -
HMR_7434 | UDP-N-acetylglucosamine [cytosol] + UMP [Golgi apparatus] → UDP-N-acetylglucosamine [Golgi apparatus] + UMP [cytosol] | several | - | SLC35D2 | -
(reversible) | UDP-glucuronate [endoplasmic reticulum] + UMP [cytosol] → UDP-glucuronate [cytosol] + UMP [endoplasmic reticulum] | several | - | SLC35D1 | -
HMR_4880 | UDP-glucuronate [cytosol] + UMP [endoplasmic reticulum] → UDP-glucuronate [endoplasmic reticulum] + UMP [cytosol] | several | - | SLC35D1 | -
(arm) | UDP-glucuronate + UDP-N-acetylglucosamine → pmet_HMR_7568 | cytosol | - | HAS3 or HAS2 | -
(No1) | pmet_HMR_7568 [cytosol] + 4027.52 prot_O00219 [extracellular] → 2 H+ [cytosol] + hyaluronan biosynthesis, precursor 1 [extracellular] + 2 UDP [cytosol] | several | - | HAS3 | -
(arm) | hyaluronan biosynthesis, precursor 1 [extracellular] + UDP-glucuronate [cytosol] + UDP-N-acetylglucosamine [cytosol] → pmet_HMR_7569 [extracellular] | several | - | HAS3 or HAS2 | -
(No1) | 4027.52 prot_O00219 [extracellular] + pmet_HMR_7569 [extracellular] → 2 H+ [cytosol] + hyaluronate [extracellular] + 2 UDP [cytosol] | several | - | HAS3 | -
(No2) | 4027.52 prot_Q92819 [extracellular] + pmet_HMR_7569 [extracellular] → 2 H+ [cytosol] + hyaluronate [extracellular] + 2 UDP [cytosol] | several | - | HAS2 | -
(No2) | pmet_HMR_7568 [cytosol] + 4027.52 prot_Q92819 [extracellular] → 2 H+ [cytosol] + hyaluronan biosynthesis, precursor 1 [extracellular] + 2 UDP [cytosol] | several | - | HAS2 | -
HMR_4881 | UDP-N-acetylglucosamine [cytosol] + UMP [endoplasmic reticulum] → UDP-N-acetylglucosamine [endoplasmic reticulum] + UMP [cytosol] | several | - | SLC35D2 | -
HMR 6385 | UDP-galactose [cytosol] + UMP [endoplasmic reticulum] → UDP-galactose [endoplasmic reticulum] + UMP [cytosol] | several | - | SLC35A2 | -
HMR 7724 | dTMP [cytosol] → dTMP [lysosome] | several | - | - | -
(reversible) | dTMP [lysosome] → dTMP [cytosol] | several | - | - | -
HMR 7727 | GMP [cytosol] → GMP [lysosome] | several | - | - | -
(reversible) | GMP [lysosome] → GMP [cytosol] | several | - | - | -
(reversible) | GDP-L-fucose [Golgi apparatus] + GMP [cytosol] → GDP-L-fucose [cytosol] + GMP [Golgi apparatus] | several | - | SLC35C1 | -
HMR_7733 | GDP-L-fucose [cytosol] + GMP [Golgi apparatus] → GDP-L-fucose [Golgi apparatus] + GMP [cytosol] | several | - | SLC35C1 | -
HMR_8200 | alpha-GalNAc-globoside [cytosol] → alpha-GalNAc-globoside [lysosome] | several | - | - | -
(reversible) | alpha-GalNAc-globoside [lysosome] → alpha-GalNAc-globoside [cytosol] | several | - | - | -
HMR_8199 | alpha-GalNAc-globoside [cytosol] → alpha-GalNAc-globoside [Golgi apparatus] | several | - | - | -
(reversible) | alpha-GalNAc-globoside [Golgi apparatus] → alpha-GalNAc-globoside [cytosol] | several | - | - | -
HMR_8208 | sulfatide galactocerebroside [cytosol] → sulfatide galactocerebroside [lysosome] | several | - | - | -
(reversible) | sulfatide galactocerebroside [lysosome] → sulfatide galactocerebroside [cytosol] | several | - | - | -
HMR_8207 | sulfatide galactocerebroside [cytosol] → sulfatide galactocerebroside [Golgi apparatus] | several | - | - | -
(reversible) | sulfatide galactocerebroside [Golgi apparatus] → sulfatide galactocerebroside [cytosol] | several | - | - | -
HMR_8216 | digalactosylceramide [cytosol] → digalactosylceramide [lysosome] | several | - | - | -
(reversible) | digalactosylceramide [lysosome] → digalactosylceramide [cytosol] | several | - | - | -
HMR_8887 | glucuronate [cytosol] + H+ [cytosol] → glucuronate [lysosome] + H+ [lysosome] | several | - | SLC17A5 | -
(reversible) | glucuronate [lysosome] + H+ [lysosome] → glucuronate [cytosol] + H+ [cytosol] | several | - | SLC17A5 | -
HMR_8908 | H+ [cytosol] + L-iduronic acid [cytosol] → H+ [lysosome] + L-iduronic acid [lysosome] | several | - | SLC17A5 | -
(reversible) | H+ [lysosome] + L-iduronic acid [lysosome] → H+ [cytosol] + L-iduronic acid [cytosol] | several | - | SLC17A5 | -
HMR 7198 | [protein]-L-serine [lysosome] → [protein]-L-serine [endoplasmic reticulum] | several | - | - | -
(reversible) | [protein]-L-serine [endoplasmic reticulum] → [protein]-L-serine [lysosome] | several | - | - | -
(reversible) | [protein]-L-serine [lysosome] → [protein]-L-serine [Golgi apparatus] | several | - | - | -
HMR 7432 | [protein]-L-serine [Golgi apparatus] → [protein]-L-serine [lysosome] | several | - | - | -
HMR_7284 | [protein]-L-asparagine [lysosome] → [protein]-L-asparagine [endoplasmic reticulum] | several | - | - | -
(reversible) | [protein]-L-asparagine [endoplasmic reticulum] → [protein]-L-asparagine [lysosome] | several | - | - | -
HMR_0731 | ceramide pool [cytosol] → ceramide pool [Golgi apparatus] | several | - | CERT1 | -
HMR 8086 | cAMP [cytosol] → cAMP [Golgi apparatus] | several | - | - | -
(reversible) | cAMP [Golgi apparatus] → cAMP [cytosol] | several | - | - | -
HMR_8145 | LacCer pool [cytosol] → LacCer pool [Golgi apparatus] | several | - | - | -
(reversible) | LacCer pool [Golgi apparatus] → LacCer pool [cytosol] | several | - | - | -
HMR_8205 | D-galactosyl-N-acylsphingosine [cytosol] → D-galactosyl-N-acylsphingosine [Golgi apparatus] | several | - | - | -
(reversible) | D-galactosyl-N-acylsphingosine [Golgi apparatus] → D-galactosyl-N-acylsphingosine [cytosol] | several | - | - | -
Galactocerebroside Intracellular Transport | D-galactosyl-N-acylsphingosine [cytosol] → D-galactosyl-N-acylsphingosine [endoplasmic reticulum] | several | - | - | -
Galactocerebroside Intracellular Transport (reversible) | D-galactosyl-N-acylsphingosine [endoplasmic reticulum] → D-galactosyl-N-acylsphingosine [cytosol] | several | - | - | -
HMR_1672 | 7alpha-hydroxycholest-4-en-3-one [cytosol] → 7alpha-hydroxycholest-4-en-3-one [endoplasmic reticulum] | several | - | - | -
(reversible) | 7alpha-hydroxycholest-4-en-3-one [endoplasmic reticulum] → 7alpha-hydroxycholest-4-en-3-one [cytosol] | several | - | - | -
Transport of 7Alpha-Hydroxycholest-4-En-3-One, Active Transport | 7alpha-hydroxycholest-4-en-3-one [cytosol] + ATP [cytosol] + H2O [cytosol] → ADP [cytosol] + H+ [cytosol] + Pi [cytosol] + 7alpha-hydroxycholest-4-en-3-one [extracellular] | several | - | ABCC3 | -
HMR_1937 | pregnenolone [cytosol] → pregnenolone [endoplasmic reticulum] | several | - | - | -
(reversible) | pregnenolone [endoplasmic reticulum] → pregnenolone [cytosol] | several | - | - | -
HMR_4878 | UDP-glucose [cytosol] → UDP-glucose [endoplasmic reticulum] | several | - | - | -
(reversible) | UDP-glucose [endoplasmic reticulum] → UDP-glucose [cytosol] | several | - | - | -
HMR_6386 | glucose-6-phosphate [cytosol] + Pi [endoplasmic reticulum] → glucose-6-phosphate [endoplasmic reticulum] + Pi [cytosol] | several | - | SLC37A4 | -
(reversible) (No1) | glucose-6-phosphate [endoplasmic reticulum] + 8.3417e-08 prot_P06744 [extracellular] → glucose-6-phosphate [cytosol] | several | - | GPI | -
(No1) | glucose-6-phosphate [cytosol] + 8.3417e-08 prot_P06744 [extracellular] → glucose-6-phosphate [endoplasmic reticulum] | several | - | GPI | -
HMR 6629 | retinol [cytosol] → retinol [endoplasmic reticulum] | several | - | - | -
(reversible) | retinol [endoplasmic reticulum] → retinol [cytosol] | several | - | - | -
HMR 7947 | pregnenolone sulfate [cytosol] → pregnenolone sulfate [endoplasmic reticulum] | several | - | - | -
(reversible) | pregnenolone sulfate [endoplasmic reticulum] → pregnenolone sulfate [cytosol] | several | - | - | -
HMR_7963 | estrone-glucuronide [cytosol] → estrone-glucuronide [endoplasmic reticulum] | several | - | - | -
(reversible) | estrone-glucuronide [endoplasmic reticulum] → estrone-glucuronide [cytosol] | several | - | - | -
HMR_7966 | androsterone-glucuronide [cytosol] → androsterone-glucuronide [endoplasmic reticulum] | several | - | - | -
(reversible) | androsterone-glucuronide [endoplasmic reticulum] → androsterone-glucuronide [cytosol] | several | - | - | -
HMR_7985 | 16-glucuronide-estriol [cytosol] → 16-glucuronide-estriol [endoplasmic reticulum] | several | - | - | -
(reversible) | 16-glucuronide-estriol [endoplasmic reticulum] → 16-glucuronide-estriol [cytosol] | several | - | - | -
HMR_7989 | 5alpha-dihydrotestosterone-glucuronide [cytosol] → 5alpha-dihydrotestosterone-glucuronide [endoplasmic reticulum] | several | - | - | -
(reversible) | 5alpha-dihydrotestosterone-glucuronide [endoplasmic reticulum] → 5alpha-dihydrotestosterone-glucuronide [cytosol] | several | - | - | -
HMR_8234 | sphingosine-1-phosphate [cytosol] → sphingosine-1-phosphate [endoplasmic reticulum] | several | - | - | -
(reversible) | sphingosine-1-phosphate [endoplasmic reticulum] → sphingosine-1-phosphate [cytosol] | several | - | - | -
Export Mediated by ATP Binding Cassette (ABC) Transporters | ATP [cytosol] + H2O [cytosol] + sphingosine-1-phosphate [cytosol] → ADP [cytosol] + H+ [cytosol] + Pi [cytosol] + sphingosine-1-phosphate [extracellular] | several | 3.6.3.44 | ABCC1 or ABCA1 | -
HMR_8239 | sphinganine-1-phosphate [cytosol] → sphinganine-1-phosphate [endoplasmic reticulum] | several | - | - | -
(reversible) | sphinganine-1-phosphate [endoplasmic reticulum] → sphinganine-1-phosphate [cytosol] | several | - | - | -
HMR_8350 | D-glucurono-6,3-lactone [cytosol] → D-glucurono-6,3-lactone [endoplasmic reticulum] | several | - | - | -
(reversible) | D-glucurono-6,3-lactone [endoplasmic reticulum] → D-glucurono-6,3-lactone [cytosol] | several | - | - | -
HMR_8851 | testosterone glucuronide [cytosol] → testosterone glucuronide [endoplasmic reticulum] | several | - | - | -
(reversible) | testosterone glucuronide [endoplasmic reticulum] → testosterone glucuronide [cytosol] | several | - | - | -
HMR_8855 | thromboxane A2 [cytosol] → thromboxane A2 [endoplasmic reticulum] | several | - | - | -
(reversible) | thromboxane A2 [endoplasmic reticulum] → thromboxane A2 [cytosol] | several | - | - | -
O-Acetylcarnintine Transport into Mitochondria via Diffusion | O-acetylcarnitine [cytosol] → O-acetylcarnitine [mitochondria] | several | 3.1.3.2 | SLC25A20 | -
O-Acetylcarnintine Transport into Mitochondria via Diffusion (reversible) | O-acetylcarnitine [mitochondria] → O-acetylcarnitine [cytosol] | several | 3.1.3.2 | SLC25A20 | -
Transport of O-Acetylcarnitine | Na+ [cytosol] + O-acetylcarnitine [cytosol] → Na+ [extracellular] + O-acetylcarnitine [extracellular] | several | - | SLC22A5 | -
Transport of O-Acetylcarnitine (reversible) | Na+ [extracellular] + O-acetylcarnitine [extracellular] → Na+ [cytosol] + O-acetylcarnitine [cytosol] | several | - | SLC22A5 | -
Transport of Acetylcarnitine from Peroxisomes to Cytosol (reversible) | O-acetylcarnitine [cytosol] → O-acetylcarnitine [peroxisome] | several | - | SLC25A20 | -
Transport of Acetylcarnitine from Peroxisomes to Cytosol | O-acetylcarnitine [peroxisome] → O-acetylcarnitine [cytosol] | several | - | SLC25A20 | -
Glucuronidated Compound Transport | bilirubin-monoglucuronoside [cytosol] → bilirubin-monoglucuronoside [endoplasmic reticulum] | several | - | - | -
Glucuronidated Compound Transport (reversible) | bilirubin-monoglucuronoside [endoplasmic reticulum] → bilirubin-monoglucuronoside [cytosol] | several | - | - | -
Bile Acid Intracellular Transport | glycochenodeoxycholate [extracellular] → glycochenodeoxycholate [cytosol] | several | 1.14.19.1 | - | -
Bile Acid Intracellular Transport (reversible) | glycochenodeoxycholate [cytosol] → glycochenodeoxycholate [extracellular] | several | 1.14.19.1 | - | -
Lipid, Flip-Flop Intracellular Transport | farnesyl-PP [peroxisome] → farnesyl-PP [endoplasmic reticulum] | several | 6.3.2.17 | - | -
Lipid, Flip-Flop Intracellular Transport (reversible) | farnesyl-PP [endoplasmic reticulum] → farnesyl-PP [peroxisome] | several | 6.3.2.17 | - | -
Bile Acid Intracellular Transport | glycocholate [extracellular] → glycocholate [cytosol] | several | 2.4.1.88 | - | -
Bile Acid Intracellular Transport (reversible) | glycocholate [cytosol] → glycocholate [extracellular] | several | 2.4.1.88 | - | -
Transport of Pristanal, Peroxisomal | 2(S)-pristanal [peroxisome] → 2(S)-pristanal [cytosol] | several | - | - | -
Transport of Pristanal, Peroxisomal (reversible) | 2(S)-pristanal [cytosol] → 2(S)-pristanal [peroxisome] | several | - | - | -
Ser/Thr Transport (from Golgi to Lysosome) | Protein-Linked Serine Or Threonine Residue (O-Glycosylation Site) [Golgi apparatus] → Protein-Linked Serine Or Threonine Residue (O-Glycosylation Site) [lysosome] | several | - | - | -
Ser/Thr Transport (from Golgi to Lysosome) (reversible) | Protein-Linked Serine Or Threonine Residue (O-Glycosylation Site) [lysosome] → Protein-Linked Serine Or Threonine Residue (O-Glycosylation Site) [Golgi apparatus] | several | - | - | -
Bile Acid Intracellular Transport | taurocholate [extracellular] → taurocholate [cytosol] | several | 6.2.1.5 | - | -
Bile Acid Intracellular Transport (reversible) | taurocholate [cytosol] → taurocholate [extracellular] | several | 6.2.1.5 | - | -
Bile Acid Intracellular Transport | taurochenodeoxycholate [extracellular] → taurochenodeoxycholate [cytosol] | several | 4.2.1.17 | - | -

Subsystem: Transport reactions